Transport, golgi in Yarrowia lipolytica
Subsystem of Genome-scale model of Yarrowia lipolytica W29 (yhong075-sketch/iyali26_gem), a genome-scale metabolic model of Yarrowia lipolytica. It holds 4 reactions and 3 genes.

reaction | equation | compartment | EC | gene rule | PMID
R850: GDP-mannose antiport | GDP-alpha-D-mannose [cytoplasm] + GMP [Golgi apparatus] -> GMP [cytoplasm] + GDP-alpha-D-mannose [Golgi apparatus] | several | - | COBRAProtein767 | -
R2047: 1D-myo-inositol 1-phosphate transport | 1D-myo-inositol 1-phosphate [cytoplasm] <-> 1D-myo-inositol 1-phosphate [Golgi apparatus] | several | - | - | -
R2049: phosphatidylcholine transport | phosphatidylcholine [Golgi apparatus] <-> phosphatidylcholine [cytoplasm] | several | - | YALI1_E05004g | -
R2057: UDP-D-galactose transport | UDP-D-galactose [cytoplasm] -> UDP-D-galactose [Golgi apparatus] | several | - | COBRAProtein995 | -